60920.0 (lanl/friendlyNets): Reactions with no subsystem (part 1 of 2)
Organism: Sanguibacter keddieii
230 reactions and 207 genes.

reaction | equation | compartment | EC | gene rule | PMID
FACOAL160(ISO) | fa6 + ATP + CoA => AMP + fa6coa + PPi | cytosol | 6.2.1.3 | ACZ21720.1 or ACZ21511.1 or ACZ22343.1 | -
7-methyl-trans-oct-2-enoyl-ACP:NAD+ oxidoreductase (A-specific) | NADH + 7-methyl-trans-oct-2-enoyl-ACP + H+ => NAD + 7-methyl-octanoyl-ACP | cytosol | 1.3.1.0 | ACZ22097.1 | -
DNA replication | => DNA replication | cytosol | - | (ACZ23163.1 and ACZ19980.1 and (ACZ23663.1 or ACZ22384.1) and ACZ22183.1 and ACZ21913.1 and ACZ19985.1 and ACZ21734.1 and ACZ21269.1 and ACZ19986.1 and ACZ21914.1 and ACZ19981.1 and ACZ22297.1 and ACZ23153.1 and ACZ20433.1) or ACZ21338.1 or ACZ23438.1 | -
biomass | 0.00719528 Calomide + 0.00309563 glycerol teichoic acid (n=45), linked, unsubstituted + 0.0251172 Phosphatidylglycerol dioctadecanoyl + 0.00309563 Stearoyllipoteichoic acid (n=24), linked, unsubstituted + 0.00309563 Stearoyllipoteichoic acid (n=24), linked, glucose substituted + 0.0251172 phosphatidylethanolamine dioctadecanoyl + 0.0251172 Stearoylcardiolipin (B. subtilis) + 0.00309563 Stearoyllipoteichoic acid (n=24), linked, N-acetyl-D-glucosamine + 0.00309563 glycerol teichoic acid (n=45), linked, D-ala substituted + 0.00309563 tcam + 0.00719528 Ca2+ + 0.00309563 Stearoyllipoteichoic acid (n=24), linked, D-alanine substituted + 0.00719528 Cl- + 0.00309563 glycerol teichoic acid (n=45), linked, glucose substituted + 0.0116907 dGTP + 0.00719528 S-Adenosyl-L-methionine + 0.409331 Glycine + 0.176189 L-Phenylalanine + RNA transcription + Protein biosynthesis + 0.00719528 Siroheme + 0.161028 L-Proline + 0.00719528 Mn2+ + 0.00719528 Tetrahydrofolate + 0.00719528 FAD + 0.0544956 L-Tryptophan + 0.0151845 TTP + 0.0424026 GTP + 0.11104 L-Tyrosine + 0.186842 L-Threonine + 0.267561 L-Alanine + 0.00719528 Sulfate + 0.0261242 CTP + 0.261005 L-Glutamine + 41.2914 ATP + 0.00719528 NADP + 0.056954 L-Cysteine + 0.00719528 Fe2+ + 0.00719528 BIOT + 0.193398 L-Arginine + 0.00719528 Heme + 0.00719528 Putrescine + 0.34746 L-Leucine + 0.00719528 UDP-N-acetylglucosamine + 0.00719528 CoA + 0.00719528 ACP + 0.00719528 Spermidine + 0.148326 L-Aspartate + 0.00719528 TPP + 0.00719528 Mg + 0.00309563 Bactoprenyl diphosphate + 0.00719528 NAD + DNA replication + 0.261005 L-Glutamate + 0.00309563 Peptidoglycan polymer (n subunits) + 0.0151845 dATP + 0.00719528 FMN + 0.00719528 K+ + 0.216753 L-Serine + 0.00719528 GSH + 0.00719528 Zn2+ + 0.00719528 Menaquinone 8 + 0.307716 L-Valine + 0.148326 L-Asparagine + 41.257 H+ + 0.0819482 L-Histidine + 0.113498 L-Methionine + 0.0116907 dCTP + 0.00719528 Riboflavin + 0.270429 L-Isoleucine + 0.0282247 UTP + 0.00719528 5-Methyltetrahydrofolate + 0.00719528 fe3 + 0.323695 L-Lysine + 0.00719528 10-Formyltetrahydrofolate + 0.00719528 Ubiquinone-8 + 0.00719528 Co2+ + 0.00719528 Cu2+ + 0.00719528 Pyridoxal phosphate + 0.00719528 2-Demethylmenaquinone 8 => 0.00719528 Cobinamide + 0.00719528 Dimethylbenzimidazole + Biomass + 41.2498 Phosphate + 0.00719528 apo-ACP + 41.257 ADP + 0.0123825 Peptidoglycan polymer (n-1 subunits) + 45.354 H2O + 0.184897 PPi | cytosol | - | - | -
Peptidoglycan subunit synthesis | Peptidoglycan polymer (n-1 subunits) + Undecaprenyl-diphospho-N-acetylmuramoyl--N-acetylglucosamine-L-ala-D-glu-meso-2-6-diaminopimeloyl-D-ala-D-ala <=> Bactoprenyl diphosphate + Peptidoglycan polymer (n subunits) | cytosol | - | ACZ23665.1 or ACZ20447.1 | -
Teichoic acid (glucose substituted) export | Prenol-45n teichoic acid-glucose substituted + Peptidoglycan polymer (n-1 subunits) => H+ + Undecaprenylphosphate + glycerol teichoic acid (n=45), linked, glucose substituted | cytosol | 3.6.3.40 | - | -
Teichoic acid (unsubstituted) export | Prenol-45n teichoic acid + Peptidoglycan polymer (n-1 subunits) => H+ + Undecaprenylphosphate + glycerol teichoic acid (n=45), linked, unsubstituted | cytosol | 3.6.3.40 | - | -
Teichoic acid (D-alanine substituted) export | Prenol-45n teichoic acid-alanine substituted + Peptidoglycan polymer (n-1 subunits) => H+ + Undecaprenylphosphate + glycerol teichoic acid (n=45), linked, D-ala substituted | cytosol | 3.6.3.40 | - | -
aminopeptidase | gly-asp-L + H2O <=> Glycine + L-Aspartate | cytosol | 3.4.13.18 | ACZ22854.1 or ACZ22393.1 or ACZ23529.1 or ACZ21458.1 or ACZ21484.1 or ACZ22496.1 or ACZ20443.1 or ACZ21334.1 or ACZ21334.1 or ACZ22370.1 | -
Gly-Phe aminopeptidase | Gly-Phe + H2O <=> L-Phenylalanine + Glycine | cytosol | 3.4.11.2 | ACZ22854.1 or ACZ22393.1 or ACZ23529.1 or ACZ21458.1 or ACZ21484.1 or ACZ22496.1 or ACZ20443.1 or ACZ21334.1 or ACZ21334.1 or ACZ22370.1 | -
aminopeptidase | L-alanylglycine + H2O <=> L-Alanine + Glycine | cytosol | 3.4.13.18 | ACZ22854.1 or ACZ22393.1 or ACZ23529.1 or ACZ21458.1 or ACZ21484.1 or ACZ22496.1 or ACZ20443.1 or ACZ21334.1 or ACZ21334.1 or ACZ22370.1 | -
Gly-Try aminopeptidase | Gly-Tyr + H2O <=> Glycine + L-Tyrosine | cytosol | 3.4.11.2 | ACZ22854.1 or ACZ22393.1 or ACZ23529.1 or ACZ21458.1 or ACZ21484.1 or ACZ22496.1 or ACZ20443.1 or ACZ21334.1 or ACZ21334.1 or ACZ22370.1 | -
aminopeptidase | Gly-Gln + H2O <=> Glycine + L-Glutamine | cytosol | 3.4.13.18 | ACZ22854.1 or ACZ22393.1 or ACZ23529.1 or ACZ21458.1 or ACZ21484.1 or ACZ22496.1 or ACZ20443.1 or ACZ21334.1 or ACZ21334.1 or ACZ22370.1 | -
Gly-Cys aminopeptidase | Gly-Cys + H2O <=> Glycine + L-Cysteine | cytosol | 3.4.11.2 | ACZ22854.1 or ACZ22393.1 or ACZ23529.1 or ACZ21458.1 or ACZ21484.1 or ACZ22496.1 or ACZ20443.1 or ACZ21334.1 or ACZ21334.1 or ACZ22370.1 | -
methionyl aminopeptidase | gly-glu-L + H2O <=> L-Glutamate + Glycine | cytosol | - | ACZ22854.1 or ACZ22393.1 or ACZ23529.1 or ACZ21458.1 or ACZ21484.1 or ACZ22496.1 or ACZ20443.1 or ACZ21334.1 or ACZ21334.1 or ACZ22370.1 | -
10-Formyltetrahydrofolate:L-glutamate ligase (ADP-forming) | 10-Formyltetrahydrofolate + ATP + L-Glutamate => 10-Formyl-THF-L-glutamate + ADP + Phosphate + H+ | cytosol | 6.3.2.12, 6.3.2.17 | ACZ22305.1 and ACZ22305.1 | -
methionyl aminopeptidase | ala-L-glu-L + H2O <=> L-Glutamate + L-Alanine | cytosol | - | ACZ22854.1 or ACZ22393.1 or ACZ23529.1 or ACZ21458.1 or ACZ21484.1 or ACZ22496.1 or ACZ20443.1 or ACZ21334.1 or ACZ21334.1 or ACZ22370.1 | -
methionyl aminopeptidase | ala-L-Thr-L + H2O <=> L-Threonine + L-Alanine | cytosol | - | ACZ22854.1 or ACZ22393.1 or ACZ23529.1 or ACZ21458.1 or ACZ21484.1 or ACZ22496.1 or ACZ20443.1 or ACZ21334.1 or ACZ21334.1 or ACZ22370.1 | -
aminopeptidase | Ala-Gln + H2O <=> L-Alanine + L-Glutamine | cytosol | 3.4.13.18 | ACZ22854.1 or ACZ22393.1 or ACZ23529.1 or ACZ21458.1 or ACZ21484.1 or ACZ22496.1 or ACZ20443.1 or ACZ21334.1 or ACZ21334.1 or ACZ22370.1 | -
aminopeptidase | ala-L-asp-L + H2O <=> L-Alanine + L-Aspartate | cytosol | 3.4.13.18 | ACZ22854.1 or ACZ22393.1 or ACZ23529.1 or ACZ21458.1 or ACZ21484.1 or ACZ22496.1 or ACZ20443.1 or ACZ21334.1 or ACZ21334.1 or ACZ22370.1 | -
aminopeptidase | Ala-His + H2O <=> L-Alanine + L-Histidine | cytosol | 3.4.13.18 | ACZ22854.1 or ACZ22393.1 or ACZ23529.1 or ACZ21458.1 or ACZ21484.1 or ACZ22496.1 or ACZ20443.1 or ACZ21334.1 or ACZ21334.1 or ACZ22370.1 | -
methionyl aminopeptidase | met-L-ala-L + H2O + H+ <=> L-Alanine + L-Methionine | cytosol | - | ACZ22854.1 or ACZ22393.1 or ACZ23529.1 or ACZ21458.1 or ACZ21484.1 or ACZ22496.1 or ACZ20443.1 or ACZ21334.1 or ACZ21334.1 or ACZ22370.1 | -
aminopeptidase | Gly-Met + H2O <=> Glycine + L-Methionine | cytosol | 3.4.13.18 | ACZ22854.1 or ACZ22393.1 or ACZ23529.1 or ACZ21458.1 or ACZ21484.1 or ACZ22496.1 or ACZ20443.1 or ACZ21334.1 or ACZ21334.1 or ACZ22370.1 | -
Gly-Leu aminopeptidase | Gly-Leu + H2O <=> Glycine + L-Leucine | cytosol | 3.4.11.2 | ACZ22854.1 or ACZ22393.1 or ACZ23529.1 or ACZ21458.1 or ACZ21484.1 or ACZ22496.1 or ACZ20443.1 or ACZ21334.1 or ACZ21334.1 or ACZ22370.1 | -
methionyl aminopeptidase | gly-asn-L + H2O <=> Glycine + L-Asparagine | cytosol | - | ACZ22854.1 or ACZ22393.1 or ACZ23529.1 or ACZ21458.1 or ACZ21484.1 or ACZ22496.1 or ACZ20443.1 or ACZ21334.1 or ACZ21334.1 or ACZ22370.1 | -
O-Succinyl-L-homoserine succinate-lyase (adding cysteine) | Cystathionine + Succinate + H+ <=> L-Cysteine + O-Succinyl-L-homoserine | cytosol | 2.5.1.48 | ACZ21059.1 | -
O-Succinylbenzoyl-CoA 1,4-dihydroxy-2-naphthoate-lyase | Succinylbenzoyl-CoA => CoA + 1-4-Dihydroxy-2-naphthoate | cytosol | 4.1.3.36 | ACZ20686.1 | -
Lysophospholipase L1 (2-acylglycerophosphoethanolamine, n-C16:1) (periplasm) | 1-Acyl-sn-glycero-3-phosphoethanolamine hexadec-9-enoyl + H2O <=> Glycerophosphoethanolamine + hexadecenoate + H+ | cytosol | 3.1.1.5 | ACZ23428.1 | -
Lysophospholipase L2 (2-acylglycerophosphoethanolamine, n-C12:0) | 2-Acyl-sn-glycero-3-phosphoethanolamine dodecanoyl + H2O <=> H+ + Glycerophosphoethanolamine + ddca | cytosol | 3.1.1.5 | ACZ23428.1 | -
Lysophospholipase L1 (2-acylglycerophosphoethanolamine, n-C18:1) (periplasm) | L-2-Lysophosphatidylethanolamine + H2O <=> H+ + Glycerophosphoethanolamine + octadecenoate | cytosol | 3.1.1.5 | ACZ23428.1 | -
Lysophospholipase L2 (2-acylglycerophosphoethanolamine, n-C16:0) | 2-Acyl-sn-glycero-3-phosphoethanolamine (n-C16:0) + H2O <=> Palmitate + H+ + Glycerophosphoethanolamine | cytosol | 3.1.1.5 | ACZ23428.1 | -
Lysophospholipase L1 (2-acylglycerophosphotidate, n-C16:0) (periplasm) | 1-hexadecanoyl-sn-glycerol 3-phosphate + H2O <=> 2 H+ + Glycerol-3-phosphate + Palmitate | cytosol | 3.1.1.5 | ACZ23428.1 | -
isopentadecanoyl-CDPdiacylglycerol:sn-glycerol-3-phosphate 3-phosphatidyltransferase | Glycerol-3-phosphate + CDP-1,2-diisopentadecanoylglycerol <=> Diisopentadecanoylphosphatidylglycerophosphate + CMP | cytosol | 2.7.8.5 | ACZ22241.1 | -
Lysophospholipase L2 (2-acylglycerophosphotidate, n-C12:0) | 2-dodecanoyl-sn-glycerol 3-phosphate + H2O <=> ddca + 2 H+ + Glycerol-3-phosphate | cytosol | 3.1.1.5 | ACZ23428.1 | -
Lysophospholipase L1 (2-acylglycerophosphotidate, n-C12:0) (periplasm) | 1-dodecanoyl-sn-glycerol 3-phosphate + H2O <=> H+ + Glycerol-3-phosphate + ddca | cytosol | 3.1.1.5 | ACZ23428.1 | -
Lysophospholipase L2 (2-acylglycerophosphotidate, n-C18:1) | 2-octadec-11-enoyl-sn-glycerol 3-phosphate + H2O <=> octadecenoate + 2 H+ + Glycerol-3-phosphate | cytosol | 3.1.1.5 | ACZ23428.1 | -
Lysophospholipase L1 (2-acylglycerophosphotidate, n-C18:1) (periplasm) | 1-octadec-11-enoyl-sn-glycerol 3-phosphate + H2O <=> 2 H+ + Glycerol-3-phosphate + octadecenoate | cytosol | 3.1.1.5 | ACZ23428.1 | -
anteisopentadecanoyl-CDPdiacylglycerol:sn-glycerol-3-phosphate 3-phosphatidyltransferase | CDP-1,2-dianteisopentadecanoylglycerol + Glycerol-3-phosphate <=> Dianteisopentadecanoylphosphatidylglycerophosphate + CMP | cytosol | 2.7.8.5 | ACZ22241.1 | -
Phosphatidylglycerol synthase (n-C16:0) | CDP-1,2-dihexadecanoylglycerol + Glycerol-3-phosphate <=> Phosphatidylglycerophosphate dihexadecanoyl + CMP | cytosol | 2.7.8.5 | ACZ22241.1 | -
Phosphatidylglycerol synthase (n-C18:1) | CDP-1,2-dioctadec-11-enoylglycerol + Glycerol-3-phosphate <=> Phosphatidylglycerophosphate dioctadec-11-enoyl + CMP | cytosol | 2.7.8.5 | ACZ22241.1 | -
Lysophospholipase L2 (2-acylglycerophosphotidate, n-C18:0) | 2-octadecanoyl-sn-glycerol 3-phosphate + H2O <=> ocdca + 2 H+ + Glycerol-3-phosphate | cytosol | 3.1.1.5 | ACZ23428.1 | -
Lysophospholipase L1 (2-acylglycerophosphotidate, n-C18:0) (periplasm) | 1-octadecanoyl-sn-glycerol 3-phosphate + H2O <=> H+ + Glycerol-3-phosphate + ocdca | cytosol | 3.1.1.5 | ACZ23428.1 | -
isohexadecanoyl-CDPdiacylglycerol:sn-glycerol-3-phosphate 3-phosphatidyltransferase | Glycerol-3-phosphate + CDP-1,2-diisohexadecanoylglycerol <=> Diisohexadecanoylphosphatidylglycerophosphate + CMP | cytosol | 2.7.8.5 | ACZ22241.1 | -
Lysophospholipase L2 (2-acylglycerophosphotidate, n-C16:1) | 2-hexadec-9-enoyl-sn-glycerol 3-phosphate + H2O <=> 2 H+ + Glycerol-3-phosphate + hexadecenoate | cytosol | 3.1.1.5 | ACZ23428.1 | -
glycerol-3-phosphate acyltransferase (C12:0) | Glycerol-3-phosphate + Dodecanoyl-ACP => ACP + 1-dodecanoyl-sn-glycerol 3-phosphate | cytosol | 2.3.1.15 | ACZ21347.1 | -
acyl-[acyl-carrier-protein] synthetase  (n-C16:1) | ATP + ACP + hexadecenoate => Hexadecenoyl-ACP + PPi + AMP + 2 H+ | cytosol | 6.2.1.20 | ACZ21347.1 | -
laurate-[acyl-carrier-protein] ligase | ATP + ddca + ACP => PPi + AMP + H+ + Dodecanoyl-ACP | cytosol | 6.2.1.20 | ACZ21347.1 | -
acyl-[acyl-carrier-protein] synthetase  (n-C14:1) | ATP + ACP + tetradecenoate => PPi + AMP + 2 H+ + Tetradecenoyl-ACP | cytosol | 6.2.1.20 | ACZ21347.1 | -
glycerol-3-phosphate acyltransferase (C14:1) | Tetradecenoyl-ACP + 2 H+ + Glycerol-3-phosphate => ACP + 1-tetradec-7-enoyl-sn-glycerol 3-phosphate | cytosol | 2.3.1.15 | ACZ21347.1 | -
Lysophospholipase L1 (2-acylglycerophosphotidate, n-C14:1) (periplasm) | 1-tetradec-7-enoyl-sn-glycerol 3-phosphate + H2O => tetradecenoate + 2 H+ + Glycerol-3-phosphate | cytosol | 3.1.1.5 | ACZ23428.1 | -
Phosphatidylglycerol synthase (n-C18:0) | Glycerol-3-phosphate + CDP-1,2-dioctadecanoylglycerol <=> Phosphatidylglycerophosphate dioctadecanoyl + CMP | cytosol | 2.7.8.5 | ACZ22241.1 | -
phosphatidylglycerol phosphate phosphatase (n-C18:0) | H2O + Phosphatidylglycerophosphate dioctadecanoyl => Phosphate + H+ + Phosphatidylglycerol dioctadecanoyl | cytosol | 3.1.3.27 | - | -
stearoyl-cardiolipin synthase | 2 Phosphatidylglycerol dioctadecanoyl => Glycerol + Stearoylcardiolipin (B. subtilis) | cytosol | - | - | -
Lysophospholipase L2 (2-acylglycerophosphotidate, n-C16:0) | 2-hexadecanoyl-sn-glycerol 3-phosphate + H2O <=> 2 H+ + Glycerol-3-phosphate + Palmitate | cytosol | 3.1.1.5 | ACZ23428.1 | -
Phosphatidylglycerol synthase (n-C14:1) | Glycerol-3-phosphate + CDP-1,2-ditetradec-7-enoylglycerol <=> Phosphatidylglycerophosphate ditetradec-7-enoyl + CMP | cytosol | 2.7.8.5 | ACZ22241.1 | -
Lysophospholipase L2 (2-acylglycerophosphotidate, n-C14:0) | 2-tetradecanoyl-sn-glycerol 3-phosphate + H2O <=> 2 H+ + Glycerol-3-phosphate + Myristic acid | cytosol | 3.1.1.5 | ACZ23428.1 | -
Glycerophosphodiester phosphodiesterase (Glycerophosphoserine) | Glycerophosphoserine + H2O <=> L-Serine + H+ + Glycerol-3-phosphate | cytosol | 3.1.4.46 | ACZ21814.1 or ACZ20050.1 | -
Phosphatidylserine syntase (n-C18:0) | L-Serine + CDP-1,2-dioctadecanoylglycerol => CMP + 2 H+ + phosphatidylserine dioctadecanoyl | cytosol | 2.7.8.8 | - | -
Phosphatidylserine decarboxylase (n-C18:0) | phosphatidylserine dioctadecanoyl + 2 H+ => CO2 + phosphatidylethanolamine dioctadecanoyl | cytosol | 4.1.1.65 | - | -
anteisoheptadecanoyl-CDPdiacylglycerol:sn-glycerol-3-phosphate 3-phosphatidyltransferase | Glycerol-3-phosphate + CDP-1,2-dianteisoheptadecanoylglycerol <=> Dianteisoheptadecanoylphosphatidylglycerophosphate + CMP | cytosol | 2.7.8.5 | ACZ22241.1 | -
Phosphatidylglycerol synthase (n-C14:0) | CDP-1,2-ditetradecanoylglycerol + Glycerol-3-phosphate <=> Phosphatidylglycerophosphate ditetradecanoyl + CMP | cytosol | 2.7.8.5 | ACZ22241.1 | -
isoheptadecanoyl-CDPdiacylglycerol:sn-glycerol-3-phosphate 3-phosphatidyltransferase | CDP-1,2-diisoheptadecanoylglycerol + Glycerol-3-phosphate <=> Diisoheptadecanoylphosphatidylglycerophosphate + CMP | cytosol | 2.7.8.5 | ACZ22241.1 | -
glycerol-3-phosphate acyltransferase (C16:0) | Palmitoyl-ACP + 2 H+ + Glycerol-3-phosphate => ACP + 1-hexadecanoyl-sn-glycerol 3-phosphate | cytosol | 2.3.1.15 | ACZ21347.1 | -
Lysophospholipase L1 (2-acylglycerophosphotidate, n-C16:1) (periplasm) | 1-hexadec-9-enoyl-sn-glycerol 3-phosphate + H2O <=> 2 H+ + Glycerol-3-phosphate + hexadecenoate | cytosol | 3.1.1.5 | ACZ23428.1 | -
isotetradecanoyl-CDPdiacylglycerol:sn-glycerol-3-phosphate 3-phosphatidyltransferase | Glycerol-3-phosphate + CDP-1,2-diisotetradecanoylglycerol <=> Diisotetradecanoylphosphatidylglycerophosphate + CMP | cytosol | 2.7.8.5 | ACZ22241.1 | -
Lysophospholipase L1 (2-acylglycerophosphotidate, n-C14:0) (periplasm) | H2O + 1-tetradecanoyl-sn-glycerol 3-phosphate <=> H+ + Glycerol-3-phosphate + Myristic acid | cytosol | 3.1.1.5 | ACZ23428.1 | -
Phosphatidylglycerol synthase (n-C12:0) | Glycerol-3-phosphate + CDP-1,2-didodecanoylglycerol <=> Phosphatidylglycerophosphate didodecanoyl + CMP | cytosol | 2.7.8.5 | ACZ22241.1 | -
Phosphatidylglycerol synthase (n-C16:1) | Glycerol-3-phosphate + CDP-1,2-dihexadec-9-enoylglycerol <=> Phosphatidylglycerophosphate dihexadec-9-enoyl + CMP | cytosol | 2.7.8.5 | ACZ22241.1 | -
Lysophospholipase L2 (2-acylglycerophosphoethanolamine, n-C14:0) | 2-Acyl-sn-glycero-3-phosphoethanolamine tetradecanoyl + H2O <=> Myristic acid + H+ + Glycerophosphoethanolamine | cytosol | 3.1.1.5 | ACZ23428.1 | -
Lysophospholipase L2 (2-acylglycerophosphoethanolamine, n-C18:1) | 2-Acyl-sn-glycero-3-phosphoethanolamine octadec-11-enoyl + H2O <=> H+ + Glycerophosphoethanolamine + octadecenoate | cytosol | 3.1.1.5 | ACZ23428.1 | -
Lysophospholipase L2 (2-acylglycerophosphoethanolamine, n-C18:0) | 2-Acyl-sn-glycero-3-phosphoethanolamine (n-C18:0) + H2O <=> H+ + Glycerophosphoethanolamine + ocdca | cytosol | 3.1.1.5 | ACZ23428.1 | -
Lysophospholipase L1 (2-acylglycerophosphoethanolamine, n-C14:0) (periplasm) | 1-Acyl-sn-glycero-3-phosphoethanolamine tetradecanoyl + H2O <=> H+ + Glycerophosphoethanolamine + Myristic acid | cytosol | 3.1.1.5 | ACZ23428.1 | -
Lysophospholipase L1 (2-acylglycerophosphoethanolamine, n-C12:0) (periplasm) | 1-Acyl-sn-glycero-3-phosphoethanolamine dodecanoyl + H2O <=> H+ + Glycerophosphoethanolamine + ddca | cytosol | 3.1.1.5 | ACZ23428.1 | -
Lysophospholipase L1 (2-acylglycerophosphoethanolamine, n-C16:0) (periplasm) | 1-Acyl-sn-glycero-3-phosphoethanolamine hexadecanoyl + H2O <=> H+ + Palmitate + Glycerophosphoethanolamine | cytosol | 3.1.1.5 | ACZ23428.1 | -
Lysophospholipase L1 (2-acylglycerophosphoglycerol, n-C16:0) (periplasm) | 1-Acyl-sn-glycero-3-phosphoglycerol hexadecanoyl + H2O <=> H+ + Palmitate + Glycerophosphoglycerol | cytosol | 3.1.1.5 | ACZ23428.1 | -
Lysophospholipase L2 (2-acylglycerophosphoglycerol, n-C16:0) | 2-Acyl-sn-glycero-3-phosphoglycerol hexadecanoyl + H2O <=> H+ + Palmitate + Glycerophosphoglycerol | cytosol | 3.1.1.5 | ACZ23428.1 | -
Glycerophosphodiester phosphodiesterase (Glycerophosphoglycerol) | Glycerophosphoglycerol + H2O => Glycerol + H+ + Glycerol-3-phosphate | cytosol | 3.1.4.46 | ACZ21814.1 or ACZ20050.1 | -
Lysophospholipase L1 (2-acylglycerophosphoglycerol, n-C16:1) (periplasm) | 1-Acyl-sn-glycero-3-phosphoglycerol hexadec-9-enoyl + H2O <=> H+ + Glycerophosphoglycerol + hexadecenoate | cytosol | 3.1.1.5 | ACZ23428.1 | -
Lysophospholipase L2 (2-acylglycerophosphoglycerol, n-C12:0) | 2-Acyl-sn-glycero-3-phosphoglycerol dodecanoyl + H2O <=> H+ + ddca + Glycerophosphoglycerol | cytosol | 3.1.1.5 | ACZ23428.1 | -
Lysophospholipase L1 (2-acylglycerophosphoglycerol, n-C12:0) (periplasm) | 1-Acyl-sn-glycero-3-phosphoglycerol dodecanoyl + H2O <=> H+ + ddca + Glycerophosphoglycerol | cytosol | 3.1.1.5 | ACZ23428.1 | -
Lysophospholipase L1 (2-acylglycerophosphoglycerol, n-C18:0) (periplasm) | 1-Acyl-sn-glycero-3-phosphoglycerol octadecanoyl + H2O <=> H+ + ocdca + Glycerophosphoglycerol | cytosol | 3.1.1.5 | ACZ23428.1 | -
Lysophospholipase L2 (2-acylglycerophosphoglycerol, n-C18:0) | 2-Acyl-sn-glycero-3-phosphoglycerol octadecanoyl + H2O <=> H+ + ocdca + Glycerophosphoglycerol | cytosol | 3.1.1.5 | ACZ23428.1 | -
Lysophospholipase L1 (2-acylglycerophosphoglycerol, n-C14:1) (periplasm) | 1-Acyl-sn-glycero-3-phosphoglycerol tetradec-7-enoyl + H2O <=> H+ + Glycerophosphoglycerol + tetradecenoate | cytosol | 3.1.1.5 | ACZ23428.1 | -
Lysophospholipase L2 (2-acylglycerophosphoglycerol, n-C14:0) | 2-Acyl-sn-glycero-3-phosphoglycerol tetradecanoyl + H2O <=> H+ + Glycerophosphoglycerol + Myristic acid | cytosol | 3.1.1.5 | ACZ23428.1 | -
Lysophospholipase L2 (2-acylglycerophosphoglycerol, n-C18:1) | 2-Acyl-sn-glycero-3-phosphoglycerol octadec-11-enoyl + H2O <=> H+ + Glycerophosphoglycerol + octadecenoate | cytosol | 3.1.1.5 | ACZ23428.1 | -
Lysophospholipase L1 (2-acylglycerophosphoglycerol, n-C14:0) (periplasm) | 1-Acyl-sn-glycero-3-phosphoglycerol tetradecanoyl + H2O <=> H+ + Glycerophosphoglycerol + Myristic acid | cytosol | 3.1.1.5 | ACZ23428.1 | -
Lysophospholipase L1 (2-acylglycerophosphoglycerol, n-C18:1) (periplasm) | 1-Acyl-sn-glycero-3-phosphoglycerol octadec-11-enoyl + H2O <=> H+ + Glycerophosphoglycerol + octadecenoate | cytosol | 3.1.1.5 | ACZ23428.1 | -
Lysophospholipase L2 (2-acylglycerophosphoglycerol, n-C16:1) | 2-Acyl-sn-glycero-3-phosphoglycerol hexadec-9-enoyl + H2O <=> H+ + Glycerophosphoglycerol + hexadecenoate | cytosol | 3.1.1.5 | ACZ23428.1 | -
fatty-acid--CoA ligase (hexadecenoate), peroxisomal | ATP + CoA + hexadecenoate => Hexadecenoyl-CoA + PPi + AMP | cytosol | - | ACZ21720.1 or ACZ21511.1 or ACZ22343.1 | -
Lysophospholipase L2 (2-acylglycerophosphoethanolamine, n-C16:1) | 2-Acyl-sn-glycero-3-phosphoethanolamine hexadec-9-enoyl + H2O <=> H+ + Glycerophosphoethanolamine + hexadecenoate | cytosol | 3.1.1.5 | ACZ23428.1 | -
Lysophospholipase L1 (2-acylglycerophosphoethanolamine, n-C14:1) (periplasm) | 1-Acyl-sn-glycero-3-phosphoethanolamine tetradec-7-enoyl + H2O <=> H+ + Glycerophosphoethanolamine + tetradecenoate | cytosol | 3.1.1.5 | ACZ23428.1 | -
fatty-acid--CoA ligase (octadecenoate) | ATP + CoA + octadecenoate => Octadecenoyl-CoA + PPi + AMP | cytosol | - | ACZ21720.1 or ACZ21511.1 or ACZ22343.1 | -
succinate dehyrdogenase | FADH2 + Ubiquinone-8 => FAD + H+ + Ubiquinol-8 | cytosol | - | ACZ22484.1 or ACZ22485.1 | -
1-tetradecanoyl-sn-glycerol 3-phosphate O-acyltransferase (n-C14:0) | Myristoyl-ACP + 1-tetradecanoyl-sn-glycerol 3-phosphate + H+ => ACP + 1,2-ditetradecanoyl-sn-glycerol 3-phosphate | cytosol | 2.3.1.51 | ACZ21883.1 or ACZ21057.1 or ACZ21514.1 or ACZ21873.1 | -
CDP-diacylglycerol synthetase (n-C14:0) | CTP + 1,2-ditetradecanoyl-sn-glycerol 3-phosphate => PPi + H+ + CDP-1,2-ditetradecanoylglycerol | cytosol | 2.7.7.41 | ACZ22272.1 or ACZ21884.1 | -
isohexadecanoyl-phosphatidate cytidylyltransferase | 1,2-diisohexadecanoyl-sn-glycerol 3-phosphate + CTP => CDP-1,2-diisohexadecanoylglycerol + PPi + H+ | cytosol | 2.7.7.41 | ACZ22272.1 or ACZ21884.1 | -
15-methyl-trans-hexa-dec-2-enoyl-ACP:NAD+ oxidoreductase (A-specific) | 15-methyl-trans-hexa-dec-2-enoyl-ACP + NADH + H+ => 15-methyl-hexa-decanoyl-ACP + NAD | cytosol | 1.3.1.0 | ACZ22097.1 | -
Lactose galactohydrolase | LACT + H2O <=> Galactose + D-Glucose | cytosol | 3.2.1.108, 3.2.1.23 | ACZ23143.1 or ACZ23215.1 or ACZ21255.1 or ACZ22674.1 or ACZ23599.1 or ACZ20961.1 or ACZ20360.1 or ACZ20615.1 or ACZ20624.1 or ACZ23341.1 or ACZ21368.1 or ACZ21106.1 | -
Maltodextrin glucosidase (maltopentaose) | Maltopentaose + H2O <=> Maltotetraose + D-Glucose | cytosol | - | ACZ21329.1 or ACZ21446.1 | -
Maltodextrin glucosidase (maltohexaose) | H2O + Maltohexaose <=> D-Glucose + Maltopentaose | cytosol | - | ACZ21329.1 or ACZ21446.1 | -
Maltodextrin glucosidase (maltotetraose) | H2O + Maltotetraose <=> D-Glucose + Amylotriose | cytosol | - | ACZ23048.1 | -
D-glucose aldose-ketose-isomerase | D-Glucose <=> D-Fructose | cytosol | 5.3.1.5 | ACZ20579.1 | -
ATP:D-fructose 6-phosphotransferase | D-Fructose + ATP => ADP + H+ + D-fructose-6-phosphate | cytosol | 2.7.1.1, 2.7.1.4 | ACZ22549.1 | -
D-mannose-6-phosphate aldose-ketose-isomerase | D-mannose-6-phosphate <=> D-fructose-6-phosphate | cytosol | 5.3.1.8 | ACZ22979.1 | -